Riboflavin metabolism in Lactobacillus reuteri (strain JCM 1112)
Subsystem of Path2Models BMID000000141335, a genome-scale metabolic model of Lactobacillus reuteri (strain JCM 1112). It holds 10 reactions and 10 genes.
The model assigns no subsystems; reactions are grouped by the KEGG pathway of their KEGG reaction, so a group may be only a fragment of its pathway. Arrows are two-way because the pipeline did not curate directions.

- H(+) + ATP + flavin mononucleotide <=> diphosphate(3-) + FAD in the intracellular. ATP:FMN adenylyltransferase (EC 2.7.7.2), encoded by LAR_0675 or MetaCyc_GHNR_722_MONOMER.
- 3 H2O + GTP <=> 2 H(+) + diphosphate(3-) + formate + 2,5-diamino-4-hydroxy-6-(5-phosphonatoribosylamino)pyrimidine(3-) in the intracellular. GTP 7,8-8,9-dihydrolase (diphosphate-forming) (EC 3.5.4.25), encoded by LAR_0826 or MetaCyc_GHNR_873_MONOMER.
- H(+) + H2O + 2,5-diamino-4-hydroxy-6-(5-phosphonatoribosylamino)pyrimidine(3-) <=> NH4(+) + 5-amino-6-(5-phospho-D-ribosylamino)uracil in the intracellular. 2,5-Diamino-6-hydroxy-4-(5-phosphoribosylamino)-pyrimidine 2-aminohydrolase (EC 3.5.4.26), encoded by LAR_0824 or MetaCyc_GHNR_871_MONOMER.
- H(+) + 5-amino-6-(5-phospho-D-ribosylamino)uracil + NADPH <=> 5-amino-6-(5-phospho-D-ribitylamino)uracil + NADP(+) in the intracellular. 5-amino-6-(5-phosphoribitylamino)uracil:NADP+ 1'-oxidoreductase (EC 1.1.1.193), encoded by LAR_0824 or MetaCyc_GHNR_871_MONOMER.
- 5-amino-6-(D-ribitylamino)uracil + phosphate <=> 5-amino-6-(5-phospho-D-ribitylamino)uracil + H2O in the intracellular. R07280 (EC 3.1.3.-), no gene assigned.
- H(+) + 1-deoxy-L-glycero-tetrulose 4-phosphate + formate <=> D-ribulose 5-phosphate(2-) in the intracellular. D-ribulose 5-phosphate formate-lyase (L-3,4-dihydroxybutan-2-one 4-phosphate-forming) (EC 4.1.99.12), encoded by LAR_0826 or MetaCyc_GHNR_873_MONOMER.
- H(+) + flavin mononucleotide + ADP <=> riboflavin + ATP in the intracellular. ATP:riboflavin 5'-phosphotransferase (EC 2.7.1.26), encoded by LAR_0675 or MetaCyc_GHNR_722_MONOMER.
- H(+) + riboflavin + 5-amino-6-(D-ribitylamino)uracil <=> H(+) + 2 6,7-dimethyl-8-(1-D-ribityl)lumazine in the intracellular. 6,7-Dimethyl-8-(1-D-ribityl)lumazine:6,7-dimethyl-8-(1-D-ribityl)lumazine 2,3-butanediyltransferase (EC 2.5.1.9), encoded by LAR_0825 or MetaCyc_GHNR_872_MONOMER.
- H(+) + 6,7-dimethyl-8-(1-D-ribityl)lumazine + 2 H2O + phosphate <=> H(+) + 1-deoxy-L-glycero-tetrulose 4-phosphate + 5-amino-6-(D-ribitylamino)uracil in the intracellular. 5-amino-6-(D-ribitylamino)uracil butanedionetransferase (EC 2.5.1.78, 2.5.1.9), encoded by LAR_0827 or MetaCyc_GHNR_874_MONOMER.
- H(+) + CDP + flavin mononucleotide <=> riboflavin + CTP(3-) in the intracellular. CTP:riboflavin 5'-phosphotransferase (EC 2.7.1.161), encoded by LAR_0675.